Cardiolipin Biosynthesis CL(18:2(9Z,12Z)/18:2(9Z,12Z)/20:4(5Z,8Z,11Z,14Z)/18:1(11Z)) (SMP0079612, PW080628)

Organism: Bos taurus
Category: Metabolic

Description
Cardiolipin (CL) is an important component of the inner mitochondrial membrane where it constitutes about 20% of the total lipid composition. It is essential for the optimal function of numerous enzymes that are involved in mitochondrial energy metabolism. (Wikipedia) Cardiolipin biosynthesis occurs mainly in the mitochondria, but there also exists an alternative synthesis route for CDP-diacylglycerol that takes place in the endoplasmic reticulum. This second route may supplement this pathway. All membrane-localized enzymes are coloured dark green in the image. First, dihydroxyacetone phosphate (or glycerone phosphate) from glycolysis is used by the cytosolic enzyme glycerol-3-phosphate dehydrogenase [NAD(+)] to synthesize sn-glycerol 3-phosphate. Second, the mitochondrial outer membrane enzyme glycerol-3-phosphate acyltransferase esterifies an acyl-group to the sn-1 position of sn-glycerol 3-phosphate to form 1-acyl-sn-glycerol 3-phosphate (lysophosphatidic acid or LPA). Third, the enzyme 1-acyl-sn-glycerol-3-phosphate acyltransferase converts LPA into phosphatidic acid (PA or 1,2-diacyl-sn-glycerol 3-phosphate) by esterifying an acyl-group to the sn-2 position of the glycerol backbone. PA is then transferred to the inner mitochondrial membrane to continue cardiolipin synthesis. Fourth, magnesium-dependent phosphatidate cytidylyltransferase catalyzes the conversion of PA into CDP-diacylglycerol. Fifth, CDP-diacylglycerol--glycerol-3-phosphate 3-phosphatidyltransferase synthesizes phosphatidylglycerophosphate (PGP). Sixth, phosphatidylglycerophosphatase and protein-tyrosine phosphatase dephosphorylates PGP to form phosphatidylglycerol (PG). Last, cardiolipin synthase catalyzes the synthesis of cardiolipin by transferring a phosphatidyl group from a second CDP-diacylglycerol to PG. It requires a divalent metal cation cofactor.

Steps
1. NADH + Dihydroxyacetone phosphate + Hydrogen Ion => NAD + Glycerol 3-phosphate; catalysed by Glycerol-3-phosphate dehydrogenase [NAD(+)], cytoplasmic (GPD1)
2. Linoleoyl-CoA + Glycerol 3-phosphate => Coenzyme A + LPA(18:2(9Z,12Z)/0:0); catalysed by Dihydroxyacetone phosphate acyltransferase (GNPAT)
3. Linoleoyl-CoA + LPA(18:2(9Z,12Z)/0:0) => Coenzyme A + PA(18:2(9Z,12Z)/18:2(9Z,12Z)); catalysed by 1-acyl-sn-glycerol-3-phosphate acyltransferase delta (AGPAT4)
4. Transport: PA(18:2(9Z,12Z)/18:2(9Z,12Z)) [Mitochondrial Outer Membrane] => PA(18:2(9Z,12Z)/18:2(9Z,12Z)) [Mitochondrial Inner Membrane]
5. Cytidine triphosphate + PA(18:2(9Z,12Z)/18:2(9Z,12Z)) => CDP-DG(18:2(9Z,12Z)/18:2(9Z,12Z)) + Pyrophosphate; catalysed by Phosphatidate cytidylyltransferase 2 (CDS2); EC 2.7.7.41
6. CDP-DG(18:2(9Z,12Z)/18:2(9Z,12Z)) + Glycerol 3-phosphate => Cytidine monophosphate + PGP(18:2(9Z,12Z)/18:2(9Z,12Z)); catalysed by CDP-diacylglycerol--glycerol-3-phosphate 3-phosphatidyltransferase, mitochondrial (PGS1); EC 2.7.8.5
7. Water + PGP(18:2(9Z,12Z)/18:2(9Z,12Z)) => Phosphate + PG(18:2(9Z,12Z)/18:2(9Z,12Z)); catalysed by Protein tyrosine phosphatase, mitochondrial 1 (PTPMT1)
8. CDP-DG(20:4(5Z,8Z,11Z,14Z)/18:1(11Z)) + PG(18:2(9Z,12Z)/18:2(9Z,12Z)) => Cytidine monophosphate + CL(18:2(9Z,12Z)/18:2(9Z,12Z)/20:4(5Z,8Z,11Z,14Z)/18:1(11Z)); catalysed by CRLS1 protein (CRLS1)

Linked pathways
Glycolysis via Dihydroxyacetone phosphate

Proteins
Glycerol-3-phosphate dehydrogenase [NAD(+)], cytoplasmic (GPD1, Q5EA88); Phosphatidate cytidylyltransferase 2 (CDS2, A0JNC1); Dihydroxyacetone phosphate acyltransferase (GNPAT, A4IF87); CDP-diacylglycerol--glycerol-3-phosphate 3-phosphatidyltransferase, mitochondrial (PGS1, Q2KJ28); CRLS1 protein (CRLS1, A5PJS7); Protein tyrosine phosphatase, mitochondrial 1 (PTPMT1, Q2NKZ7); 1-acyl-sn-glycerol-3-phosphate acyltransferase delta (AGPAT4, Q5E9R2)

Metabolites
CDP-DG(18:2(9Z,12Z)/18:2(9Z,12Z)); CDP-DG(20:4(5Z,8Z,11Z,14Z)/18:1(11Z)); CL(18:2(9Z,12Z)/18:2(9Z,12Z)/20:4(5Z,8Z,11Z,14Z)/18:1(11Z)); Coenzyme A; Cytidine monophosphate; Cytidine triphosphate; Dihydroxyacetone phosphate; Glycerol 3-phosphate; Hydrogen Ion; LPA(18:2(9Z,12Z)/0:0); Linoleoyl-CoA; NAD; NADH; PA(18:2(9Z,12Z)/18:2(9Z,12Z)); PG(18:2(9Z,12Z)/18:2(9Z,12Z)); PGP(18:2(9Z,12Z)/18:2(9Z,12Z)); Phosphate; Pyrophosphate; Water